XR_BF (itsamit/BovineGut): Butanoate metabolism
Organism: an organism or community that the file does not name
14 reactions and 17 genes.
The model file names no subsystems; reactions are grouped by the subsystem or pathway that their identifiers have in BiGG, VMH, KEGG or MetaCyc, so a group may be only a fragment of its pathway.

1. Acetoin racemase (rxn02115_c0bf), EC 5.1.2.4
   ACTN <=> (S)-Acetoin  (c0bf)
   Genes: fig|6666666.1032887.peg.1839 or fig|6666666.1032887.peg.871

2. Acetoacetate:CoA ligase (AMP-forming) (rxn00988_c0bf), EC 6.2.1.16
   Acetoacetate + ATP + CoA => PPi + AMP + H+ + Acetoacetyl-CoA  (c0bf)
   Genes: unknown gene and (fig|6666666.1032887.peg.2211 or fig|6666666.1032887.peg.1864 or fig|6666666.1032887.peg.2685 or fig|6666666.1032887.peg.2932 or fig|6666666.1032887.peg.946 or fig|6666666.1032887.peg.417 or fig|6666666.1032887.peg.3897)

3. butanoyl-CoA:phosphate butanoyltransferase (rxn00871_c0bf), EC 2.3.1.19
   Butyryl-CoA + Phosphate => Butanoylphosphate  (c0bf) Closed in the default model.

4. 2-Hydroxyglutarate:(acceptor) 2-oxidoreductase (rxn02519_c0bf), EC 1.1.99.2
   2-Oxoglutarate + FADH2 => 2-Hydroxyglutarate + FAD  (c0bf)

5. (E)-Glutaconate CoA-transferase (rxn02810_c0bf), EC 2.8.3.12
   Acetyl-CoA + 2-Hydroxyglutarate <=> 2-Hydroxyglutaryl-CoA + Acetate  (c0bf)

6. Butanoyl-CoA:acetate CoA-transferase (rxn00875_c0bf), EC 2.8.3.8
   Acetate + Butyryl-CoA => Acetyl-CoA + Butyrate  (c0bf)

7. acetyl-CoA: 4-hydroxybutanoate CoA transferase (rxn03641_c0bf), EC 2.8.3.-
   Acetyl-CoA + 4-Hydroxybutanoate <=> 4-Hydroxybutyryl-CoA + Acetate  (c0bf)

8. ATP butanoate 1 phosphotransferase (rxn01236_c0bf), EC 2.7.2.7
   Butyrate + ATP => Butanoylphosphate + ADP  (c0bf)
   Genes: fig|6666666.1032887.peg.2595 Closed in the default model.

9. rxn02768 (rxn02768_c0bf), EC 4.2.1.-, 4.2.1.167
   2-Hydroxyglutaryl-CoA <=> Glutaconyl-1-CoA + H2O  (c0bf)

10. succinate-semialdehyde:NADP+ oxidoreductase (CoA-acylating) (rxn16140_c0bf), EC 1.2.1.76
   NADPH + H+ + Succinyl-CoA <=> 4-Oxobutanoate + NADP + CoA  (c0bf)

11. 4-Hydroxybutanoate:NAD+ oxidoreductase (rxn01201_c0bf), EC 1.1.1.61, 1.2.1.16
   4-Hydroxybutanoate + NAD <=> NADH + H+ + 4-Oxobutanoate  (c0bf)

12. Acetoin racemase (rxn02115_c0pr), EC 5.1.2.4
   ACTN <=> (S)-Acetoin  (c0pr)
   Genes: fig|6666666.670881.peg.228

13. rxn02527 (rxn02527_c0pr), EC 1.1.1.-
   Butanal + NADH + H+ <=> n-Butanol + NAD  (c0pr)
   Genes: (fig|6666666.670881.peg.2970 or fig|6666666.670881.peg.2969) and unknown gene

14. Acetoacetate:CoA ligase (AMP-forming) (rxn00988_c0pr), EC 6.2.1.16
   Acetoacetate + ATP + CoA => Acetoacetyl-CoA + PPi + AMP + H+  (c0pr)
   Genes: unknown gene and (fig|6666666.670881.peg.1371 or fig|6666666.670881.peg.2608 or fig|6666666.670881.peg.1372 or fig|6666666.670881.peg.481)

Genes: fig|6666666.1032887.peg.1839, fig|6666666.1032887.peg.871, fig|6666666.1032887.peg.2211, fig|6666666.1032887.peg.1864, fig|6666666.1032887.peg.2685, fig|6666666.1032887.peg.2932, fig|6666666.1032887.peg.946, fig|6666666.1032887.peg.417, fig|6666666.1032887.peg.3897, fig|6666666.1032887.peg.2595, fig|6666666.670881.peg.228, fig|6666666.670881.peg.2970, fig|6666666.670881.peg.2969, fig|6666666.670881.peg.1371, fig|6666666.670881.peg.2608, fig|6666666.670881.peg.1372, fig|6666666.670881.peg.481